1262893.0 (lanl/friendlyNets), a genome-scale metabolic model of Eubacterium sp. CAG:786: subsystems with one or two reactions
The model file names no subsystems; reactions are grouped by the subsystem or pathway that their identifiers have in BiGG, VMH, KEGG or MetaCyc, so a group may be only a fragment of its pathway.

Methane metabolism
1. ATP:D-fructose-6-phosphate 1-phosphotransferase, EC 2.7.1.11
   D-fructose-6-phosphate + ATP => D-fructose-1,6-bisphosphate + ADP + H+  (cytosol)
   Genes: CCY17419.1 or CCY19620.1 or CCY17420.1
2. D-fructose-1,6-bisphosphate D-glyceraldehyde-3-phosphate-lyase (glycerone-phosphate-forming), EC 4.1.2.13
   D-fructose-1,6-bisphosphate <=> Glycerone-phosphate + Glyceraldehyde3-phosphate  (cytosol)
   Genes: CCY19031.1

(aminomethyl)phosphonate degradation
1. diphosphate phosphohydrolase, EC 3.6.1.1
   H2O + PPi => 2 Phosphate + H+  (cytosol)
   Genes: CCY17006.1

D-arabinose degradation II
1. D-arabinose aldose-ketose-isomerase, EC 5.3.1.3
   D-Arabinose <=> D-Ribulose  (cytosol)
   Genes: CCY17477.1

Taurine and hypotaurine metabolism
1. ATP:acetate phosphotransferase, EC 2.7.2.1, 2.7.2.15
   ATP + Acetate <=> Acetylphosphate + ADP  (cytosol)
   Genes: CCY20870.1

Streptomycin biosynthesis
1. dTTP:alpha-D-glucose-1-phosphate thymidylyltransferase, EC 2.7.7.24
   Glucose-1-phosphate + TTP => PPi + dTDPglucose  (cytosol)
   Genes: CCY17353.1
2. dTDPglucose 4,6-hydro-lyase, EC 4.2.1.46
   dTDPglucose => dTDP-4-oxo-6-deoxy-D-glucose + H2O  (cytosol)
   Genes: CCY17354.1

L-lysine biosynthesis I
1. L-Aspartate-4-semialdehyde hydro-lyase (adding pyruvate and cyclizing), EC 4.2.1.52
   L-Aspartate4-semialdehyde + Pyruvate => Dihydrodipicolinate + 2 H2O + H+  (cytosol)
   Genes: CCY17535.1

superpathway of phospholipid biosynthesis I (bacteria)
1. acyl-CoA:sn-glycerol-3-phosphate 1-O-acyltransferase, EC 2.3.1.15
   Glycerol-3-phosphate + strcoa => CoA + 1-octadecanoyl-sn-glycerol 3-phosphate  (cytosol)
   Genes: CCY19517.1

Riboflavin metabolism
1. ATP:riboflavin 5'-phosphotransferase, EC 2.7.1.26
   Riboflavin + ATP => FMN + ADP + H+  (cytosol)
   Genes: CCY18138.1
2. ATP:FMN adenylyltransferase, EC 2.7.7.2
   ATP + FMN => FAD + PPi  (cytosol)
   Genes: CCY18138.1

Aminobenzoate degradation
1. Acylamide aminohydrolase, EC 3.5.1.4
   Benzamide + H2O => Benzoate + NH3  (cytosol)
   Genes: CCY17202.1 or CCY17203.1

superoxide radicals degradation
1. Superoxide:superoxide oxidoreductase, EC 1.15.1.1
   O2 + H2O2 => 2 O2- + 2 H+  (cytosol)
   Genes: CCY20718.1

Aminoacyl-tRNA biosynthesis
1. L-Proline:tRNA(Pro) ligase (AMP-forming), EC 6.1.1.15
   tRNA(Pro) + ATP + L-Proline => L-Prolyl-tRNA(Pro) + PPi + AMP + 2 H+  (cytosol)
   Genes: CCY18119.1

rubber biosynthesis
1. Farnesyl diphosphate:Isopentenyl diphosphate farnesyl cistransferase, EC 2.5.1.-
   Isopentenyldiphosphate + Farnesyldiphosphate => trans,trans,cis-Geranylgeranyl diphosphate + PPi + H+  (cytosol)
   Genes: CCY18811.1

glycerol degradation V
1. Phosphoenolpyruvate:glycerone phosphotransferase, EC 2.7.1.121
   Glycerone + Phosphoenolpyruvate <=> Pyruvate + Glycerone-phosphate  (cytosol)
   Genes: CCY17629.1

D-Glutamine and D-glutamate metabolism
1. UDP-N-acetylmuramate:L-alanine ligase (ADP-forming), EC 6.3.2.8
   UDP-MurNAc + ATP + L-Alanine => UDP-N-acetylmuramoyl-L-alanine + ADP + Phosphate + H+  (cytosol)
   Genes: CCY20822.1
2. UDP-N-acetylmuramoyl-L-alanine:D-glutamate ligase(ADP-forming), EC 6.3.2.9
   D-Glutamate + ATP + UDP-N-acetylmuramoyl-L-alanine => ADP + Phosphate + H+ + UDP-N-acetylmuramoyl-L-alanyl-D-glutamate  (cytosol)
   Genes: CCY20875.1 or CCY20873.1

Glutathione metabolism
1. L-cysteinylglycine dipeptidase, EC 3.4.11.1, 3.4.11.2, 3.4.11.23
   H2O + Cys-Gly <=> Glycine + L-Cysteine  (cytosol)
   Genes: CCY18017.1 or CCY16855.1

ATP biosynthesis
1. F(1)-ATPase, EC 3.6.3.14, 7.1.2.2
   ADP [cytosol] + Phosphate [cytosol] + 4 H+ [extracellular space] <=> H2O [cytosol] + ATP [cytosol] + 3 H+ [cytosol]
   Genes: CCY18239.1 or CCY18237.1 or CCY16845.1 or CCY18238.1 or CCY16846.1 or ((CCY16872.1 or CCY18243.1) and (CCY18241.1 or CCY16851.1) and (CCY16873.1 or CCY18244.1) and (CCY18240.1 or CCY16849.1))

D-Alanine metabolism
1. alanine racemase, EC 5.1.1.1
   L-Alanine <=> D-Alanine  (cytosol)
   Genes: CCY18720.1
2. D-AlanineD-Alanine ligase (ADP-forming), EC 6.3.2.4
   ATP + 2 D-Alanine => ADP + Phosphate + H+ + Ala-Ala  (cytosol)
   Genes: CCY20816.1

Butanoate metabolism
1. Acetoacetate:CoA ligase (AMP-forming), EC 6.2.1.16
   Acetoacetate + ATP + CoA => Acetoacetyl-CoA + PPi + AMP + H+  (cytosol)
   Genes: CCY17339.1

Sulfur metabolism
1. adenosine 3',5'-bisphosphate,sulfite:oxidized-thioredoxin oxidoreductase (3'-phosphoadenosine-5'-phosphosulfate -forming), EC 1.8.4.8
   3-phosphoadenylylsulfate + trdrd => Adenosine 3-5-bisphosphate + H+ + Sulfite + trdox  (cytosol)
   Genes: CCY19621.1 or CCY17132.1

Benzoate degradation
1. 4-Carboxymuconolactone carboxy-lyase, EC 4.1.1.44
   4-Carboxymuconolactone + H+ => 3-oxoadipate-enol-lactone + CO2  (cytosol)
   Genes: CCY17767.1

long-chain fatty acid activation
1. acyl-coenzyme A ligase, EC 6.2.1.3
   ATP + CoA + ocdca => PPi + AMP + H+ + strcoa  (cytosol)
   Genes: CCY17339.1
2. acyl-coenzyme A ligase, EC 6.2.1.3
   ATP + CoA + Myristic acid => PPi + AMP + H+ + Myristoyl-CoA  (cytosol)
   Genes: CCY17339.1

Glycerolipid metabolism
1. Glycerol:NAD+ oxidoreductase, EC 1.1.1.-, 1.1.1.1, 1.1.1.21
   Glycerol + NAD <=> NADH + H+ + D-Glyceraldehyde  (cytosol)
   Genes: CCY16977.1 or CCY18187.1

Styrene degradation
1. AMID5, EC 3.5.1.4
   Acrylamide + H2O => Acrylate + NH3  (cytosol)
   Genes: CCY17202.1 or CCY17203.1

Lipopolysaccharide biosynthesis
1. (R)-3-Hydroxytetradecanoly-[acyl-carrier-protein]:UDP-N-acetyl-glucosamine 3-O-(3-hydroxytetradecanoyl)transferase, EC 2.3.1.129
   UDP-N-acetylglucosamine + H+ + HMA => UDP-3-O-(beta-hydroxymyristoyl)-N-acetylglucosamine + ACP  (cytosol)
   Genes: CCY19951.1

9-decynoate biosynthesis
1. acyl-[acyl-carrier-protein] synthetase  (n-C10:0), EC 6.2.1.20
   Decanoate + ATP + ACP => PPi + AMP + H+ + Decanoyl-ACP  (cytosol)
   Genes: CCY19951.1

Tryptophan metabolism
1. Indole-3-acetamide amidohydrolase, EC 3.5.1.4
   Indole-3-acetamide + H2O => Indoleacetate + NH3  (cytosol)
   Genes: CCY17202.1 or CCY17203.1
2. rxn02989
   2-Amino-3-carboxymuconate semialdehyde => H2O + Quinolinate  (cytosol)

sedoheptulose bisphosphate bypass
1. ATP:Sedoheptulose 7-phosphate 1-phosphotransferase, EC 2.7.1.11
   ATP + Sedoheptulose7-phosphate => ADP + H+ + Sedoheptulose 1,7-bisphosphate  (cytosol)
   Genes: CCY17419.1 or CCY19620.1 or CCY17420.1

thiamine diphosphate biosynthesis I (E. coli)
1. thiamin phosphate synthase, EC 2.5.1.3
   (2R,5Z)-4-methyl-5-[2-(phosphonatooxy)ethylidene]-2,5-dihydro-1,3-thiazole-2-carboxylate + 2 H+ + 4-Amino-2-methyl-5-diphosphomethylpyrimidine => CO2 + PPi + Thiamine phosphate  (cytosol)
   Genes: CCY20777.1

thiazole biosynthesis II (aerobic bacteria)
1. ATP:[ThiS] adenylyltransferase, EC 2.7.7.73, 2.7.7.M15
   Adenylated-ThiS-Proteins + PPi => C-terminal Gly-Gly residue + ATP  (cytosol)
   Genes: CCY17130.1

S-methyl-5'-thioadenosine degradation III
1. S-methyl-5'-thioadenosine amidohydrolase, EC 3.5.4.31
   H2O + H+ + 5-Methylthioadenosine => 5'-Deoxy-5'-methylthioinosine + NH3  (cytosol)
   Genes: CCY17410.1 or CCY17410.1

methylerythritol phosphate pathway I
1. rxn43581_c0, EC 1.17.7.3
   Oxidized-flavodoxins + H2O + 1-Hydroxy-2-methyl-2-butenyl 4-diphosphate <=> Reduced-flavodoxins + 2 H+ + 2-C-methyl-D-erythritol2-4-cyclodiphosphate  (cytosol)
   Genes: CCY18815.1

glycogen degradation I
1. maltodextrin phosphorylase, EC 2.4.1.1
   Phosphate + Maltotetraose => Glucose-1-phosphate + Amylotriose  (cytosol)
   Genes: CCY20042.1 or CCY20888.1

Lysine degradation
1. 6-Amino-2-oxohexanoate cyclation
   2-Oxo-6-aminocaproate => delta1-Piperideine-2-carboxylate + H2O + H+  (cytosol)

L-lysine degradation VII
1. RXN-8243
   H2O2 + 2-Oxo-6-aminocaproate => 5-Aminopentanoate + H2O + CO2  (cytosol)

poly(ribitol phosphate) wall teichoic acid biosynthesis I (B. subtilis)
1. UDP-N-acetyl-D-mannosamine:N-acetyl-beta-D-glucosaminyldiphosphoundecaprenol beta-1,4-N-acetylmannosaminyltransferase, EC 2.4.1.187
   UDP-N-acetyl-D-mannosamine + Undecaprenyl diphospho N-acetyl-glucosamine => N-Acetyl-beta-D-mannosaminyl-1,4-N-acetyl-D- glucosaminyldiphosphoundecaprenol + UDP  (cytosol)

enterobacterial common antigen biosynthesis
1. UDP-N-acetyl-D-glucosamine:undecaprenyl-phosphate N-acetyl-D-glucosamine phosphotransferase, EC 2.7.8.33
   UDP-N-acetylglucosamine + Undecaprenylphosphate => UMP + Undecaprenyl diphospho N-acetyl-glucosamine  (cytosol)

trehalose biosynthesis I
1. UDPglucose:D-glucose-6-phosphate 1-alpha-D-glucosyltransferase, EC 2.4.1.15
   UDP + Trehalose 6-phosphate => UDP-glucose + D-glucose-6-phosphate  (cytosol)

pyridoxal 5'-phosphate biosynthesis II
1. pyridoxal 5'-phosphate synthase (glutamine hydrolyzing), EC 4.3.3.6
   L-Glutamine + ribose-5-phosphate + Glyceraldehyde3-phosphate => 3 H2O + Phosphate + Pyridoxal phosphate + L-Glutamate + H+  (cytosol)

Tyrosine metabolism
1. L-tyrosine:pyruvate aminotransferase, EC 2.6.1.58
   Pyruvate + L-Tyrosine => L-Alanine + p-hydroxyphenylpyruvate  (cytosol)

mixed acid fermentation
1. phosphate:oxaloacetate carboxy-lyase (phosphorylating), EC 4.1.1.31
   Phosphate + Oxaloacetate => Phosphoenolpyruvate + H2CO3  (cytosol)